iCN718 strain model 470.1866: GLN transport
Organism: Acinetobacter baumannii strain 470.1866
3 reactions.

- L-Glutamine [extracellular space] → L-Glutamine [cytosol]. L-glutamine transport via diffusion, no gene assigned.
- ATP C10H12N5O13P3 [cytosol] + L-Glutamine [extracellular space] + H2O [cytosol] → ADP C10H12N5O10P2 [cytosol] + L-Glutamine [cytosol] + H+ [cytosol] + Phosphate [cytosol]. L-glutamine transport via ABC system (EC 3.6.3.21), no gene assigned.
- L-Glutamine [extracellular space] + H+ [extracellular space] → L-Glutamine [cytosol] + H+ [cytosol]. L glutamine reversible transport via proton symport, no gene assigned.